AAA278I18 (joshamilton/Hamilton_acI_2017): Glycerophospholipid metabolism
Organism: an organism or community that the file does not name
4 reactions and 2 genes.
The model file names no subsystems; reactions are grouped by the subsystem or pathway that their identifiers have in BiGG, VMH, KEGG or MetaCyc, so a group may be only a fragment of its pathway.

1. sn-Glycero-3-phosphoethanolamine glycerophosphohydrolase (rxn01073_c), EC 3.1.4.2, 3.1.4.46
   Glycerophosphoethanolamine → Glycerol-3-phosphate + Aminoethanol  (cytosol)
   Genes: AAA278I18_CDS_1403

2. sn-Glycerol-3-phosphate:NADP+ 2-oxidoreductase (rxn00612_c), EC 1.1.1.94
   Glycerol-3-phosphate ⇌ Glycerone-phosphate  (cytosol)
   Genes: AAA278I18_CDS_1580

3. sn-Glycerol-3-phosphate:NAD+ 2-oxidoreductase (rxn00611_c), EC 1.1.1.8, 1.1.1.94
   Glycerol-3-phosphate ⇌ Glycerone-phosphate  (cytosol)
   Genes: AAA278I18_CDS_1580

4. sn-Glycero-3-phosphocholine glycerophosphohydrolase (rxn00758_c), EC 3.1.4.2, 3.1.4.46
   Glycerophosphocholine → Glycerol-3-phosphate + Choline  (cytosol)
   Genes: AAA278I18_CDS_1403

Genes: AAA278I18_CDS_1403, AAA278I18_CDS_1580